Thiamine metabolism in Mycoplasma putrefaciens Mput9231
Subsystem of Path2Models BMID000000142403, a genome-scale metabolic model of Mycoplasma putrefaciens Mput9231. It holds 5 reactions and 3 genes.
The model assigns no subsystems; reactions are grouped by the KEGG pathway of their KEGG reaction, so a group may be only a fragment of its pathway. Arrows are two-way because the pipeline did not curate directions.

- Thiamin triphosphate + ADP <=> ATP + Thiamine diphosphate in the intracellular. ATP:thiamine-diphosphate phosphotransferase (EC 2.7.4.15, 2.7.6.2), encoded by MPUT9231_5280.
- H(+) + AMP + Thiamine diphosphate <=> ATP + Thiamine in the intracellular. ATP:thiamine diphosphotransferase (EC 2.7.6.2), encoded by MPUT9231_5280.
- Thiamin triphosphate + H2O <=> H(+) + Thiamine diphosphate + phosphate in the intracellular. Thiamin-triphosphate phosphohydrolase (EC 3.6.1.28), encoded by MPUT9231_5280.
- L-cysteine zwitterion + [Enzyme]-cysteine <=> L-alanine zwitterion + [Enzyme]-S-sulfanylcysteine in the intracellular. L-cysteine:[ThiI] sulfurtransferase (EC 2.8.1.7), encoded by MPUT9231_4780.
- [Enzyme]-S-sulfanylcysteine + C15813 <=> C15814 in the intracellular. R07461, encoded by MPUT9231_5490.

Genes: MPUT9231_5280, MPUT9231_5490, MPUT9231_4780